# Cardiolipin Biosynthesis CL(18:0/22:5(4Z,7Z,10Z,13Z,16Z)/22:5(4Z,7Z,10Z,13Z,16Z)/18:1(9Z)) (SMP0069769, PW070783)

Organism: Mus musculus
Category: Metabolic

## Summary
Cardiolipin (CL) is an important component of the inner mitochondrial membrane where it constitutes about 20% of the total lipid composition. It is essential for the optimal function of numerous enzymes that are involved in mitochondrial energy metabolism (Wikipedia). Cardiolipin biosynthesis occurs mainly in the mitochondria, but there also exists an alternative synthesis route for CDP-diacylglycerol that takes place in the endoplasmic reticulum. This second route may supplement this pathway. All membrane-localized enzymes are coloured dark green in the image. First, dihydroxyacetone phosphate (or glycerone phosphate) from glycolysis is used by the cytosolic enzyme glycerol-3-phosphate dehydrogenase [NAD(+)] to synthesize sn-glycerol 3-phosphate. Second, the mitochondrial outer membrane enzyme glycerol-3-phosphate acyltransferase esterifies an acyl-group to the sn-1 position of sn-glycerol 3-phosphate to form 1-acyl-sn-glycerol 3-phosphate (lysophosphatidic acid or LPA). Third, the enzyme 1-acyl-sn-glycerol-3-phosphate acyltransferase converts LPA into phosphatidic acid (PA or 1,2-diacyl-sn-glycerol 3-phosphate) by esterifying an acyl-group to the sn-2 position of the glycerol backbone. PA is then transferred to the inner mitochondrial membrane to continue cardiolipin synthesis. Fourth, magnesium-dependent phosphatidate cytidylyltransferase catalyzes the conversion of PA into CDP-diacylglycerol. Fifth, CDP-diacylglycerol--glycerol-3-phosphate 3-phosphatidyltransferase synthesizes phosphatidylglycerophosphate (PGP). Sixth, phosphatidylglycerophosphatase and protein-tyrosine phosphatase dephosphorylates PGP to form phosphatidylglycerol (PG). Last, cardiolipin synthase catalyzes the synthesis of cardiolipin by transferring a phosphatidyl group from a second CDP-diacylglycerol to PG. It requires a divalent metal cation cofactor.

## Steps
1. NADH + Dihydroxyacetone phosphate + Hydrogen Ion => NAD + Glycerol 3-phosphate; enzyme: Glycerol-3-phosphate dehydrogenase [NAD(+)], cytoplasmic (Gpd1)
2. Stearoyl-CoA + Glycerol 3-phosphate => Coenzyme A + LPA(18:0/0:0); enzyme: Glycerol-3-phosphate acyltransferase 1, mitochondrial (Gpam)
3. Osbondoyl-CoA + LPA(18:0/0:0) => Coenzyme A + PA(18:0/22:5(4Z,7Z,10Z,13Z,16Z)); enzyme: 1-acyl-sn-glycerol-3-phosphate acyltransferase epsilon (Agpat5)
4. Transport: PA(18:0/22:5(4Z,7Z,10Z,13Z,16Z)) [Mitochondrial Outer Membrane] => PA(18:0/22:5(4Z,7Z,10Z,13Z,16Z)) [Mitochondrial Inner Membrane]
5. Cytidine triphosphate + PA(18:0/22:5(4Z,7Z,10Z,13Z,16Z)) => CDP-DG(18:0/22:5(4Z,7Z,10Z,13Z,16Z)) + Pyrophosphate; enzyme: Phosphatidate cytidylyltransferase 2 (Cds2); EC 2.7.7.41
6. CDP-DG(18:0/22:5(4Z,7Z,10Z,13Z,16Z)) + Glycerol 3-phosphate => Cytidine monophosphate + PGP(18:0/22:5(4Z,7Z,10Z,13Z,16Z)); enzyme: CDP-diacylglycerol--glycerol-3-phosphate 3-phosphatidyltransferase, mitochondrial (Pgs1); EC 2.7.8.5
7. Water + PGP(18:0/22:5(4Z,7Z,10Z,13Z,16Z)) => PG(18:0/22:5(4Z,7Z,10Z,13Z,16Z)) + Phosphate; enzyme: Phosphatidylglycerophosphatase and protein-tyrosine phosphatase 1 (Ptpmt1)
8. CDP-DG(22:5(4Z,7Z,10Z,13Z,16Z)/18:1(9Z)) + PG(18:0/22:5(4Z,7Z,10Z,13Z,16Z)) => Cytidine monophosphate + CL(18:0/22:5(4Z,7Z,10Z,13Z,16Z)/22:5(4Z,7Z,10Z,13Z,16Z)/18:1(9Z)); enzyme: Cardiolipin synthase (CMP-forming) (Crls1)

## Linked pathways
Glycolysis via Dihydroxyacetone phosphate

## Proteins
Glycerol-3-phosphate acyltransferase 1, mitochondrial (Gpam, Q61586); Phosphatidylglycerophosphatase and protein-tyrosine phosphatase 1 (Ptpmt1, Q66GT5); CDP-diacylglycerol--glycerol-3-phosphate 3-phosphatidyltransferase, mitochondrial (Pgs1, Q8BHF7); Phosphatidate cytidylyltransferase 2 (Cds2, Q99L43); 1-acyl-sn-glycerol-3-phosphate acyltransferase epsilon (Agpat5, Q9D1E8); Cardiolipin synthase (CMP-forming) (Crls1, Q80ZM8); Glycerol-3-phosphate dehydrogenase [NAD(+)], cytoplasmic (Gpd1, P13707)

## Metabolites
CDP-DG(18:0/22:5(4Z,7Z,10Z,13Z,16Z)); CDP-DG(22:5(4Z,7Z,10Z,13Z,16Z)/18:1(9Z)); CL(18:0/22:5(4Z,7Z,10Z,13Z,16Z)/22:5(4Z,7Z,10Z,13Z,16Z)/18:1(9Z)); Coenzyme A; Cytidine monophosphate; Cytidine triphosphate; Dihydroxyacetone phosphate; Glycerol 3-phosphate; Hydrogen Ion; LPA(18:0/0:0); NAD; NADH; Osbondoyl-CoA; PA(18:0/22:5(4Z,7Z,10Z,13Z,16Z)); PG(18:0/22:5(4Z,7Z,10Z,13Z,16Z)); PGP(18:0/22:5(4Z,7Z,10Z,13Z,16Z)); Phosphate; Pyrophosphate; Stearoyl-CoA; Water